One subsystem of SRR9220721.asm1 (Gibbons-Lab/2021_microbiome_course_data), a genome-scale metabolic model of an organism or community that the file does not name: 13 reactions and 13 genes.
The model file names no subsystems; reactions are grouped by the subsystem or pathway that their identifiers have in BiGG, VMH, KEGG or MetaCyc, so a group may be only a fragment of its pathway.

1. 6PHBG_2
   Cellobiose 6 phosphate C12H21O14P + H2O → D-Glucose 6-phosphate + D-Glucose + 2 H+  (cytosol)
   Genes: k141_149_265 or k141_202_284

2. Beta-fructofuranosidase
   H2O + Alpha,alpha'-Trehalose 6-phosphate ⇌ D-Fructose + D-Glucose 6-phosphate  (cytosol)
   Genes: k141_125_18

3. Maltose 6  phosphate glucosidase, EC 3.2.1.122
   H2O + Maltose 6'-phosphate ⇌ D-Glucose 6-phosphate + D-Glucose  (cytosol)
   Genes: k141_125_18 or k141_202_284

4. Beta-glucosidase, EC 3.2.1.21, 3.2.1.74
   Cellobiose + H2O ⇌ 2 D-Glucose  (cytosol)
   Genes: k141_202_84 or k141_206_118

5. Glycogen synthase  ADPGlc   4 units
   4 ADPglucose → 4 ADP + Glycogen 4 units linear glucan + 4 H+  (cytosol)
   Genes: k141_43_122

6. 1 4 alpha glucan branching enzyme  glyg4n   bglyg4n
   Glycogen 4 units linear glucan → Branching glycogen 4 units  (cytosol)
   Genes: k141_43_119

7. Glycogen phosphorylase  4 units
   Branching glycogen 4 units + 4 Phosphate → 4 D-Glucose 1-phosphate  (cytosol)
   Genes: k141_43_123

8. Glycogen debranching enzyme  bglyg4n   glyg4n
   Branching glycogen 4 units → Glycogen 4 units linear glucan  (cytosol)
   Genes: k141_43_120

9. Glycogen phosphorylase  4 units
   Glycogen 4 units linear glucan + 4 Phosphate → 4 D-Glucose 1-phosphate  (cytosol)
   Genes: k141_43_123

10. Isoamylase
   Branching glycogen 4 units + H2O → Maltotetraose  (cytosol)
   Genes: k141_43_120

11. Alpha glucosidase, EC 3.2.1.20
   H2O + Maltose → 2 D-Glucose  (cytosol)
   Genes: k141_111_34 or k141_42_26

12. MNXR86162
   Maltose + Phosphate → H2O + Maltose 6'-phosphate  (cytosol)
   Genes: k141_122_212

13. PGMT_2
   Beta D Glucose 1 phosphate → D-Glucose 6-phosphate  (cytosol)
   Genes: k141_125_50

Genes: k141_149_265, k141_202_284, k141_202_84, k141_206_118, k141_125_18, k141_43_119, k141_43_123, k141_43_122, k141_43_120, k141_111_34, k141_42_26, k141_122_212, k141_125_50

Subsystem: Starch and sucrose metabolism